One subsystem of bg11-EX_photon_e478.046-treatment_6h_39Context_Model (extrevaro/e-merlin), a genome-scale metabolic model of an organism or community that the file does not name: 22 reactions and 32 genes.
The model file names no subsystems; reactions are grouped by the subsystem or pathway that their identifiers have in BiGG, VMH, KEGG or MetaCyc, so a group may be only a fragment of its pathway.

1. Alcohol dehydrogenase (ethanol, NADP), EC 1.1.1.1, 1.1.1.184, 1.1.1.2
   NADP+ + Ethanol <-> H+ + NADPH + Acetaldehyde  (cytosol)
   Genes: SGL_RS11340

2. Enolase, EC 4.2.1.11
   D-Glycerate 2-phosphate <-> H2O + Phosphoenolpyruvate  (cytosol)
   Genes: SGL_RS17675

3. Pyruvate kinase, EC 2.7.1.40
   ADP C10H12N5O10P2 + H+ + Phosphoenolpyruvate -> ATP C10H12N5O13P3 + Pyruvate  (cytosol)
   Genes: SGL_RS07035 or SGL_RS15640

4. Pyruvate-ferredoxin oxidoreductase, EC 1.2.7.1, 1.2.7.11
   CoA + Pyruvate + 2 Oxidized ferredoxin -> H+ + CO2 + Acetyl-CoA + 2 Reduced ferredoxin  (cytosol)
   Genes: SGL_RS16420

5. Phosphoenolpyruvate synthase, EC 2.7.9.2
   H2O + ATP C10H12N5O13P3 + Pyruvate -> 2 H+ + Phosphate + AMP C10H12N5O7P + Phosphoenolpyruvate  (cytosol)
   Genes: SGL_RS15890

6. Pyruvate dehydrogenase, EC 1.2.1, 1.2.1.51, 1.2.4.1
   NAD+ + CoA + Pyruvate -> NADH + CO2 + Acetyl-CoA  (cytosol)
   Genes: SGL_RS02780 or SGL_RS12465 or (SGL_RS06345 and SGL_RS12345)

7. Phosphoglycerate mutase, EC 5.4.2.1, 5.4.2.11, 5.4.2.12
   D-Glycerate 2-phosphate <-> 3-Phospho-D-glycerate  (cytosol)
   Genes: SGL_RS02245 or SGL_RS06605 or SGL_RS12450 or SGL_RS14390

8. Phosphoglycerate kinase, EC 2.7.2.3
   ATP C10H12N5O13P3 + 3-Phospho-D-glycerate <-> ADP C10H12N5O10P2 + 3-Phospho-D-glyceroyl phosphate  (cytosol)
   Genes: SGL_RS11980

9. Glyceraldehyde-3-phosphate dehydrogenase (NAD(P)+) (phosphorylating), EC 1.2.1.13, 1.2.1.59
   H+ + NADPH + 3-Phospho-D-glyceroyl phosphate -> NADP+ + Phosphate + Glyceraldehyde 3-phosphate  (cytosol)
   Genes: SGL_RS17045

10. Fructose-bisphosphate aldolase, EC 4.1.2.13
   D-Fructose 1,6-bisphosphate <-> Glyceraldehyde 3-phosphate + Dihydroxyacetone phosphate  (cytosol)
   Genes: SGL_RS11345 or SGL_RS13385

11. Triose-phosphate isomerase, EC 5.3.1.1
   Dihydroxyacetone phosphate <-> Glyceraldehyde 3-phosphate  (cytosol)
   Genes: SGL_RS13180

12. Diphosphoglyceromutase, EC 5.4.2.4
   3-Phospho-D-glyceroyl phosphate <-> H+ + 2 3 Disphospho D glycerate C3H3O10P2  (cytosol)
   Genes: SGL_RS12450

13. Hexokinase (D-glucose:ATP), EC 2.7.1.1, 2.7.1.2
   ATP C10H12N5O13P3 + D-Glucose -> ADP C10H12N5O10P2 + D-Glucose 6-phosphate + H+  (cytosol)
   Genes: SGL_RS12595 or SGL_RS15590

14. Glucose-6-phosphate isomerase, EC 5.3.1.9
   D-Glucose 6-phosphate <-> D-Fructose 6-phosphate  (cytosol)
   Genes: SGL_RS10125

15. Phosphofructokinase, EC 2.7.1.11
   ATP C10H12N5O13P3 + D-Fructose 6-phosphate -> ADP C10H12N5O10P2 + H+ + D-Fructose 1,6-bisphosphate  (cytosol)
   Genes: SGL_RS03255 or SGL_RS16400

16. Fructose-bisphosphatase, EC 3.1.3.11
   H2O + D-Fructose 1,6-bisphosphate -> Phosphate + D-Fructose 6-phosphate  (cytosol)
   Genes: SGL_RS09170 or SGL_RS11420

17. Glucokinase
   ATP C10H12N5O13P3 + D-Glucose -> ADP C10H12N5O10P2 + H+ + Beta D glucose 6 phosphate C6H11O9P  (cytosol)
   Genes: SGL_RS15590

18. Glycogen phosphorylase, EC 2.4.1.1
   Phosphate + Branching glycogen -> D-Glucose 1-phosphate  (cytosol)
   Genes: SGL_RS06895 or SGL_RS07100

19. Glucose-1-phosphate adenylyltransferase, EC 2.7.7.27
   ATP C10H12N5O13P3 + H+ + D-Glucose 1-phosphate -> Diphosphate + ADPglucose C16H23N5O15P2  (cytosol)
   Genes: SGL_RS18090

20. Glycogen synthase (ADPGlc), EC 2.4.1.21
   ADPglucose C16H23N5O15P2 -> ADP C10H12N5O10P2 + H+ + Glycogen C6H10O5  (cytosol)
   Genes: SGL_RS02105 or SGL_RS12525

21. 1,4-alpha-glucan branching enzyme (glycogen -> bglycogen), EC 2.4.1.18
   Glycogen C6H10O5 -> Branching glycogen  (cytosol)
   Genes: SGL_RS12820

22. Glycogen phosphorylase
   Phosphate + Glycogen C6H10O5 -> D-Glucose 1-phosphate  (cytosol)
   Genes: SGL_RS06895 or SGL_RS07100

Genes: SGL_RS11340, SGL_RS17675, SGL_RS11345, SGL_RS13385, SGL_RS09170, SGL_RS11420, SGL_RS17045, SGL_RS06895, SGL_RS07100, SGL_RS12820, SGL_RS18090, SGL_RS02105, SGL_RS12525, SGL_RS12450, SGL_RS16420, SGL_RS03255, SGL_RS16400, SGL_RS02245, SGL_RS06605, SGL_RS14390, SGL_RS07035, SGL_RS15640, SGL_RS10125, SGL_RS11980, SGL_RS13180, SGL_RS15890, SGL_RS12595, SGL_RS15590, SGL_RS02780, SGL_RS12465, SGL_RS06345, SGL_RS12345

Subsystem: Glycolysis / Gluconeogenesis